GCA_003315195.1 (dienerlab/2026_strain_course): L-cysteine biosynthesis I
Organism: an organism or community that the file does not name
5 reactions and 3 genes.

1. O3-acetyl-L-serine:hydrogen-sulfide 2-amino-2-carboxyethyltransferase, EC 2.5.1.47
   H2S + O-Acetyl-L-serine → Acetate + L-Cysteine  (cytosol)
   Genes: QNRV01000001_1_155 or QNRV01000002_1_1
   KEGG R00897; MetaNetX MNXR97007

2. O3-Acetyl-L-serine acetate-lyase (adding hydrogen sulfide), EC 2.5.1.47
   O-Acetyl-L-serine + H2S2O3 ⇌ H+ + Acetate + S-sulfocysteine  (cytosol)
   Genes: QNRV01000001_1_155 or QNRV01000002_1_1
   KEGG R03132; MetaNetX MNXR95415

3. cysteine synthase (Selenide), EC 2.5.1.47
   O-Acetyl-L-serine + Selenide ⇌ H+ + Acetate + L-Selenocysteine  (cytosol)
   Genes: QNRV01000001_1_155 or QNRV01000002_1_1
   KEGG R03601; MetaNetX MNXR95414

4. O3-Acetyl-L-serine acetate-lyase (adding hydrogen sulfide), EC 2.5.1.47
   O-Acetyl-L-serine + Selenide → H+ + Acetate + Selenocysteine  (cytosol)
   Genes: QNRV01000001_1_155 or QNRV01000002_1_1
   KEGG R03601; MetaNetX MNXR95414

5. O3-acetyl-L-serine:thiosulfate 2-amino-2-carboxyethyltransferase (reducing, L-cysteine-forming), EC 2.5.1.47
   O-Acetyl-L-serine + H2S2O3 + trdrd → H+ + Acetate + L-Cysteine + trdox + Sulfite  (cytosol)
   Genes: QNRV01000001_1_155 or QNRV01000002_1_1 or QNRV01000008_1_48
   KEGG R04859; MetaNetX MNXR95636